The Consensus Genome-Scale Metabolic Model of Yeast (sys-bio/temp-biomodels): Pentose phosphate pathway
Organism: Saccharomyces cerevisiae S288C
7 reactions and 7 genes.
The model file names no subsystems; reactions are grouped by the subsystem or pathway that their identifiers have in BiGG, VMH, KEGG or MetaCyc, so a group may be only a fragment of its pathway.

1. 6-phosphogluconolactonase (r_0091), EC 3.1.1.31
   6-O-phosphono-D-glucono-1,5-lactone + H2O -> 6-phospho-D-gluconate + H+  (cytoplasm)
   Genes: SOL4 [YGR248W] or SOL3 [YHR163W]
   KEGG R02035; MetaNetX MNXR102539

2. phosphogluconate dehydrogenase (r_0889), EC 1.1.1.44
   6-phospho-D-gluconate + NADP(+) -> CO2 + D-ribulose 5-phosphate + NADPH  (cytoplasm)
   Genes: GND2 [YGR256W] or GND1 [YHR183W]
   KEGG R01528; MetaNetX MNXR100389

3. ribulose 5-phosphate 3-epimerase (r_0984), EC 5.1.3.1
   D-ribulose 5-phosphate <-> D-xylulose 5-phosphate  (cytoplasm)
   Genes: RPE1 [YJL121C]
   KEGG R01529; MetaNetX MNXR104083

4. ATP:D-Gluconate 6-phosphotransferase (r_4566), EC 2.7.1.12
   6-phospho-D-gluconate + ADP + H+ -> ATP + D-gluconate  (cytoplasm)
   KEGG R01737; MetaNetX MNXR100390
   Note: NOTES: metabolites observed in metabolomics data (PR #156)

5. ATP:D-Gluconate 6-phosphotransferase (r_4232), EC 2.7.1.12
   ATP + D-gluconate -> 6-phospho-D-gluconate + ADP + H+  (cytoplasm)
   Genes: YDR248C
   KEGG R01737; MetaNetX MNXR100390
   Note: NOTES: added after new annotation (PR #142)

6. deoxyribokinase (r_0332), EC 2.7.1.15
   2-deoxy-D-ribose + ATP -> 2-deoxy-D-ribose 5-phosphate + ADP + H+  (cytoplasm)
   Genes: RBK1 [YCR036W]
   KEGG R02750; MetaNetX MNXR97781

7. ribokinase (r_0969), EC 2.7.1.15
   ATP + D-ribose -> ADP + H+ + ribose-5-phosphate  (cytoplasm)
   Genes: RBK1 [YCR036W]
   KEGG R01051; MetaNetX MNXR103431
   Note: NOTES: KEGG ID curated (PR #220)

Genes: SOL4, SOL3, RBK1, GND2, GND1, RPE1, YDR248C